Nostoc-punctiforme (paromita98/RECONSTRUCTION-OF-GENOME-SCALE-METABOLIC-MODEL): peptidoglycan recycling I
Organism: Nostoc punctiforme
24 reactions and 5 genes.

1. chitobiose N-acetylglucosaminohydrolase (rxn00016_c0), EC 3.2.1.52, 3.2.1.29, 3.2.1.30
   H2O + Chitobiose -> 2 N-Acetyl-D-glucosamine  (cytosol)
   KEGG R00022, R06141; MetaNetX MNXR95628

2. D-Glucosamine 1-phosphate 1,6-phosphomutase (rxn01485_c0), EC 5.4.2.10
   D-Glucosamine1-phosphate <-> D-Glucosamine phosphate  (cytosol)
   Genes: NC_010628_1_763421_762084
   KEGG R02060; MetaNetX MNXR102526

3. beta-D-Galactosyl-1,4-beta-D-glucosylceramide N-acetylhexosaminohydrolase (rxn02495_c0), EC 3.2.1.52, 3.2.1.29, 3.2.1.30
   H2O + GA2 -> N-Acetyl-D-chondrosamine + LacCer  (cytosol)
   KEGG R03492, R06001; MetaNetX MNXR108207

4. N-Acetylmuramoyl-Ala amidohydrolase (rxn02875_c0), EC 3.5.1.28, 3.4.19.10
   H2O + N-Acetylmuramoyl-Ala <-> L-Alanine + N-Acetyl-D-muramoate  (cytosol)

5. Trihexosylceramide N-acetylhexosaminohydrolase (rxn02922_c0), EC 3.2.1.52, 3.2.1.29, 3.2.1.30
   H2O + Globoside -> N-Acetyl-D-chondrosamine + Trihexosylceramide  (cytosol)
   KEGG R04184, R05963; MetaNetX MNXR108717

6. N-Acetyl-D-galactosamine 6-phosphate amidohydrolase (rxn03504_c0), EC 3.5.1.25, 3.5.1.80
   H2O + N-Acetyl-D-galactosamine 6-phosphate <-> Acetate + D-Galactosamine 6-phosphate  (cytosol)
   KEGG R05168; MetaNetX MNXR109369

7. Acetyl-CoA:D-glucosamine-1-phosphate N-acetyltransferase (rxn03638_c0), EC 2.3.1.157
   Acetyl-CoA + D-Glucosamine1-phosphate -> H+ + CoA + N-Acetyl-D-glucosamine1-phosphate  (cytosol)
   Genes: NC_010628_1_1073764_1075092

8. UTP:N-acetyl-alpha-D-glucosamine-1-phosphate uridylyltransferase (rxn00293_c0), EC 2.7.7.23
   UTP + N-Acetyl-D-glucosamine1-phosphate <-> PPi + UDP-N-acetylglucosamine  (cytosol)
   Genes: NC_010628_1_1073764_1075092

9. Phosphoenolpyruvate:UDP-N-acetyl-D-glucosamine 1-carboxyvinyl-transferase (rxn00461_c0), EC 2.5.1.7
   Phosphoenolpyruvate + UDP-N-acetylglucosamine -> Phosphate + UDP-N-acetylglucosamine enolpyruvate  (cytosol)
   Genes: NC_010628_1_7075951_7074686
   KEGG R00660; MetaNetX MNXR105032

10. UDP-N-acetylmuramate:NADP+ oxidoreductase (rxn02284_c0), EC 1.3.1.98, 1.1.1.158
   H+ + NADH + UDP-N-acetylglucosamine enolpyruvate -> NAD + UDP-MurNAc  (cytosol)
   Genes: NC_010628_1_547475_548314
   MetaNetX MNXR108012

11. UDP-N-acetylmuramate:NADP+ oxidoreductase (rxn02285_c0), EC 1.3.1.98, 1.1.1.158
   H+ + NADPH + UDP-N-acetylglucosamine enolpyruvate -> NADP + UDP-MurNAc  (cytosol)
   Genes: NC_010628_1_547475_548314
   MetaNetX MNXR105041

12. N-Acetyl-D-galactosaminyl-(N-acetylneuraminyl)-D-galactosyl-D- glucosylceramide N-acetylhexosaminohydrolase (rxn06737_c0), EC 3.2.1.52, 3.2.1.29, 3.2.1.30
   H2O + GM2 -> N-Acetyl-D-chondrosamine + GM3  (cytosol)
   KEGG R04586, R06004; MetaNetX MNXR108983

13. N-acetylmuramate 6-phosphate hydro-lyase (N-acetyl-D-glucosamine 6-phosphate forming) (rxn08044_c0), EC 4.2.1.126
   H2O + MurNAc 6-phosphate -> H+ + D-Lactate + N-Acetyl-D-glucosamine 6-phosphate  (cytosol)
   Genes: NC_010628_1_7433017_7432142
   KEGG R08555; MetaNetX MNXR95273

14. N-Acetyl-D-glucosamine-6-phosphate amidohydrolase (rxn01484_c0), EC 3.5.1.25, 3.5.1.80
   H2O + N-Acetyl-D-glucosamine 6-phosphate -> Acetate + D-Glucosamine phosphate  (cytosol)
   KEGG R02059; MetaNetX MNXR95528

15. murein L,D-carboxypeptidase (murein5px4p) (periplasm) (rxn08926_c0), EC 3.4.17.13
   H2O + two disacharide linked murein units, pentapeptide crosslinked tetrapeptide (A2pm->D-ala) (middle of chain) <-> Ala-Ala + two disacharide linked murein units, tripeptide crosslinked tetrapeptide (A2pm->D-ala) (middle of chain)  (cytosol)

16. murein L,D-carboxypeptidase (murein5p5p) (periplasm) (rxn08928_c0), EC 3.4.17.13
   H2O + two linked disacharide pentapeptide murein units (uncrosslinked, middle of chain) <-> Ala-Ala + two linked disacharide pentapeptide and tripeptide murein units (uncrosslinked, middle of chain)  (cytosol)

17. murein L,D-carboxypeptidase (murein4p4p) (periplasm) (rxn08927_c0), EC 3.4.17.13
   H2O + two linked disacharide tetrapeptide murein units (uncrosslinked, middle of chain) <-> D-Alanine + two linked disacharide tetrapeptide and tripeptide murein units (uncrosslinked, middle of chain)  (cytosol)

18. murein L,D-carboxypeptidase (murein4p3p) (periplasm) (rxn08929_c0), EC 3.4.17.13
   H2O + two linked disacharide tetrapeptide and tripeptide murein units (uncrosslinked, middle of chain) <-> D-Alanine + two linked disacharide tripeptide murein units (uncrosslinked, middle of chain)  (cytosol)

19. murein L,D-carboxypeptidase (murein5px3p) (periplasm) (rxn08930_c0), EC 3.4.17.13
   H2O + two disacharide linked murein units, pentapeptide corsslinked tripeptide (A2pm->A2pm) (middle of chain) -> Ala-Ala + two disacharide linked murein units, tripeptide crosslinked tripeptide (A2pm->A2pm) (middle of chain)  (cytosol)

20. chitobiose N-acetylglucosaminohydrolase (rxn15005_c0), EC 3.2.1.52, 3.2.1.29, 3.2.1.30
   H2O + Chitobiose -> 2 N-Acetyl-beta-D-glucosamine  (cytosol)

21. beta-D-Galactosyl-1,4-beta-D-glucosylceramide N-acetylhexosaminohydrolase (rxn15406_c0), EC 3.2.1.52, 3.2.1.29, 3.2.1.30
   H2O + GA2 -> LacCer + N-Acetyl-beta-D-galactosamine  (cytosol)

22. Trihexosylceramide N-acetylhexosaminohydrolase (rxn15451_c0), EC 3.2.1.52, 3.2.1.29, 3.2.1.30
   H2O + Globoside -> Trihexosylceramide + N-Acetyl-beta-D-galactosamine  (cytosol)

23. N-Acetyl-D-galactosaminyl-(N-acetylneuraminyl)-D-galactosyl-D- glucosylceramide N-acetylhexosaminohydrolase (rxn15478_c0), EC 3.2.1.52, 3.2.1.29, 3.2.1.30
   H2O + GM2 -> GM3 + N-Acetyl-beta-D-galactosamine  (cytosol)

24. N-acetylmuramate 6-phosphate hydro-lyase (N-acetyl-D-glucosamine 6-phosphate forming) (rxn15745_c0), EC 4.2.1.126
   H2O + 2-acetamido-3-O-[(1R)-1-carboxylatoethyl]-2-deoxy-6-O-phosphonato-beta-D-glucopyranose -> D-Lactate + N-Acetyl-D-glucosamine 6-phosphate  (cytosol)
   Genes: NC_010628_1_7433017_7432142